One subsystem of Path2Models BMID000000142266, a genome-scale metabolic model of Halothece sp. (strain PCC 7418): 1 reaction and 2 genes.
The model assigns no subsystems; reactions are grouped by the KEGG pathway of their KEGG reaction, so a group may be only a fragment of its pathway. Arrows are two-way because the pipeline did not curate directions.

- H2O + dTDP-4-dehydro-6-deoxy-alpha-D-glucose <=> dTDP-alpha-D-glucose in the intracellular. dTDPglucose 4,6-hydro-lyase (EC 4.2.1.46), encoded by PCC7418_1369 or PCC7418_1924.

Genes: PCC7418_1369, PCC7418_1924

Subsystem: Biosynthesis of vancomycin group antibiotics